One subsystem of mbry_add_from_modelseed (xinlia/BuildGEM), a genome-scale metabolic model of Methylocystis bryophila: 7 reactions.
The model file names no subsystems; reactions are grouped by the subsystem or pathway that their identifiers have in BiGG, VMH, KEGG or MetaCyc, so a group may be only a fragment of its pathway.

reaction | equation | compartment | EC | gene rule | PMID
4-carboxymethylenebut-2-en-4-olide lactonohydrolase | trans-4-Carboxymethylenebut-2-en-4-olide + H2O -> Maleylacetate + H+ | cytosol | 3.1.1.45 | - | -
Chloroacetic acid halidohydrolase | Chloroacetic acid + H2O -> Cl- + Glycolate + H+ | cytosol | 3.8.1.2, 3.8.1.3 | - | -
4-carboxymethylenebut-2-en-4-olide lactonohydrolase | 2,5-Dichloro-carboxymethylenebut-2-en-4-olide + H2O -> 2,5-Dichloro-4-oxohex-2-enedioate + H+ | cytosol | 3.1.1.45 | - | -
4-Carboxymethylenebut-2-en-4-olide lactonohydrolase | 4-Carboxymethylenebut-2-en-4-olide + H2O -> H+ + Maleylacetate | cytosol | 3.1.1.45 | - | -
rxn03801 | cis-2-Chlorodienelactone + H2O -> 2-Chloromaleylacetate + H+ | cytosol | 3.1.1.45 | - | -
Protoanemonin lactonohydrolase | Protoanemonin + H2O -> cis-Acetylacrylate + H+ | cytosol | 3.1.1.45 | - | -
2,3,5-trichlorodienelactone lactonohydrolase | 2,3,5-Trichlorodienelactone + H2O -> 2,3,5-Trichloromaleylacetate + H+ | cytosol | 3.1.1.45 | - | -

Subsystem: Chlorocyclohexane and chlorobenzene degradation